Pyrimidine catabolism in Ruminococcaceae nov ERR1022317
Subsystem of AGORA2 Ruminococcaceae nov ERR1022317, a genome-scale metabolic model of Ruminococcaceae nov ERR1022317, version 2.01. It holds 6 reactions and 6 genes.

reaction | equation | compartment | EC | gene rule | PMID
CYTD: Cytidine Deaminase | Cytidine + H2O + H+ -> Ammonium + Uridine | cytosol | 3.5.4.5 | ERR1022317.contigs.RAST.CDS.868 | -
PYNP2r: Pyrimidine-Nucleoside Phosphorylase (Uracil) | phosphate + Uridine <-> alpha-D-Ribose 1-phosphate + uracil | cytosol | 2.4.2.2, 2.4.2.3 | ERR1022317.contigs.RAST.CDS.283 or ERR1022317.contigs.RAST.CDS.1106 | -
DCMPDA: DCMP Deaminase | dCMP + H2O + H+ <-> dUMP + Ammonium | cytosol | 3.5.4.12 | ERR1022317.contigs.RAST.CDS.656 | -
DCYTD: Deoxycytidine Deaminase | Deoxycytidine + H2O + H+ -> Deoxyuridine + Ammonium | cytosol | 3.5.4.5 | ERR1022317.contigs.RAST.CDS.868 | -
DUTPDP: DUTP Diphosphatase | dUTP + H2O -> dUMP + H+ + Diphosphate | cytosol | 3.6.1.-, 3.6.1.23, 3.6.1.9 | ERR1022317.contigs.RAST.CDS.587 | -
UP4GH: P1,P4-Bis(5-nucleosyl)-tetraphosphate nucleotidohydrolase | H2O + P1,P4-Bis(5-uridyl) tetraphosphate; UppppU <-> 2 H+ + UMP + UTP | cytosol | 3.6.1.17 | ERR1022317.contigs.RAST.CDS.943 | -

Genes: ERR1022317.contigs.RAST.CDS.868, ERR1022317.contigs.RAST.CDS.656, ERR1022317.contigs.RAST.CDS.587, ERR1022317.contigs.RAST.CDS.283, ERR1022317.contigs.RAST.CDS.1106, ERR1022317.contigs.RAST.CDS.943